Cell Envelope Biosynthesis, LPS Biosynthesis in an organism or community that the file does not name
Subsystem of iJN1463 (areias03/tmCOM), a genome-scale metabolic model of an organism or community that the file does not name. It holds 14 reactions.
The model file names no subsystems; reactions are grouped by the subsystem or pathway that their identifiers have in BiGG, VMH, KEGG or MetaCyc, so a group may be only a fragment of its pathway.

- Heptosyl heptosyl kdo2 lipidA from pseudomonas + UDPgalactose -> Galactosyl heptosyl heptosyl kdo2 lipidA + H+ + UDP C9H11N2O12P2 in the cytosol. Galactosyltransferase  LPS core synthesis   galactosyl  1 3Hep1  heptosyl  1 3  heptosyl  1 5  kdo2 lipidA, no gene assigned.
- Galactosyl heptosyl heptosyl kdo2 lipidA + UDPglucose -> Glucosyl 1 4 galactosyl 1 3 heptosyl 1 3 heptosyl 1 5 kdo2 lipidA + H+ + UDP C9H11N2O12P2 in the cytosol. Glucosyltransferase  LPS core synthesis   glycosyl  1  4  galactosyl  1 3Hep1  heptosyl  1 3  heptosyl  1 5  kdo2 lipidA, no gene assigned.
- ATP C10H12N5O13P3 + Heptosyl heptosyl kdo2 lipidA from pseudomonas -> ADP C10H12N5O10P2 + H+ + Heptosyl 1 3 phospho 4 heptosyl 1 5 kdo2 lipidA in the cytosol. LPS heptose kinase I  P putida LPS core synthesis, no gene assigned.
- ATP C10H12N5O13P3 + Heptosyl 1 3 phospho 4 heptosyl 1 5 kdo2 lipidA -> ADP C10H12N5O10P2 + H+ + Heptosyl 1 3 biphospho 2 4 heptosyl 1 5 kdo2 lipidA in the cytosol. LPS heptose kinase II  Pputida LPS core synthesis, no gene assigned.
- Heptosyl 1 3 biphospho 2 4 heptosyl 1 5 kdo2 lipidA + Phosphatidylethanolamine (dihexadec-9enoyl, n-C16:1) -> 1,2-Diacyl-sn-glycerol (dihexadec-9-enoyl, n-C16:1) + Heptosyl 1 3 ethanolaminephosphate 2 phospho 4 heptosyl 1 5 kdo2 lipidA in the cytosol. Phosphoethanolamine transferase  c C161, no gene assigned.
- ATP C10H12N5O13P3 + Heptosyl 1 3 ethanolaminephosphate 2 phospho 4 heptosyl 1 5 kdo2 lipidA -> ADP C10H12N5O10P2 + H+ + Phospho 6 heptosyl 1 3 ethanolaminephosphate 2 phospho 4 heptosyl 1 5 kdo2 lipidA in the cytosol. LPS heptose kinase III  Pputida LPS core synthesis, no gene assigned.
- Carbamoyl phosphate + Phospho 6 heptosyl 1 3 ethanolaminephosphate 2 phospho 4 heptosyl 1 5 kdo2 lipidA -> H+ + Carbamyl 7 phospho 6 heptosyl 1 3 ethanolaminephosphate 2 phospho 4 heptosyl 1 5 kdo2 lipidA + Phosphate in the cytosol. LPS heptose carbamoyltransferase  LPS core P putida synthesis, no gene assigned.
- Carbamyl 7 phospho 6 heptosyl 1 3 ethanolaminephosphate 2 phospho 4 heptosyl 1 5 kdo2 lipidA + UDPgalactose -> Galactosyl 1 3 LPS inner core kt + H+ + UDP C9H11N2O12P2 in the cytosol. Galactosyltransferase  LPS core synthesis   galactosyl  1 3Hep1  heptosyl  1 3  heptosyl  1 5  kdo2 lipidA, no gene assigned.
- Galactosyl 1 3 LPS inner core kt + UDPglucose -> Glucosyl 1 4 galactosyl 1 3 LPS iner core kt + H+ + UDP C9H11N2O12P2 in the cytosol. Glucosyltransferase  LPS core synthesis   glycosyl  1  4  galactosyl  1 3Hep1  heptosyl  1 3  heptosyl  1 5  kdo2 lipidA, no gene assigned.
- L-Alanyl-tRNA(Ala) + Glucosyl 1 4 galactosyl 1 3 LPS iner core kt -> Glucosyl 1 4 alanyl 2 galactosyl 1 3Hep1 heptosyl 1 3 heptosyl 1 5 kdo2 lipidA + TRNA(Ala) in the cytosol. LPS alanyltransferase  LPS core Pputida synthesis, no gene assigned.
- Glucosyl 1 4 alanyl 2 galactosyl 1 3Hep1 heptosyl 1 3 heptosyl 1 5 kdo2 lipidA + UDPglucose -> Glucosyl 1 3 glucosyl 1 4 alanyl 2 galactosyl 1 3Hep1 heptosyl 1 3 heptosyl 1 5 kdo2 lipidA + H+ + UDP C9H11N2O12P2 in the cytosol. Glycosyltransferase III  LPS core synthesis   glucosyl  1  3 glucosyl  1  4  alanyl   2  galactosyl  1 3Hep1  heptosyl  1 3  heptosyl  1 5  kdo2 lipidA, no gene assigned.
- Glucosyl 1 3 glucosyl 1 4 alanyl 2 galactosyl 1 3Hep1 heptosyl 1 3 heptosyl 1 5 kdo2 lipidA + UDPglucose -> H+ + Lipopolysaccharide core Pputida + UDP C9H11N2O12P2 in the cytosol. Glycosyltransferase IV  LPS core synthesis   glucosyl  1  6  glucosyl  1  3 glucosyl  1  4  alanyl   2  galactosyl  1 3Hep1  heptosyl  1 3  heptosyl  1 5  kdo2 lipidA, no gene assigned.
- ATP C10H12N5O13P3 [cytosol] + H2O [cytosol] + Lipopolysaccharide core Pputida [cytosol] -> ADP C10H12N5O10P2 [cytosol] + H+ [cytosol] + Lipopolysaccharide core Pputida [periplasm] + Phosphate [cytosol]. Core oligosaccharide lipid A transport via ABC system  periplasm, no gene assigned.
- Heptosyl 1 3 biphospho 2 4 heptosyl 1 5 kdo2 lipidA + Phosphatidylethanolamine (dioctadec-11-enoyl, n-C18:1) -> 1,2-Diacyl-sn-glycerol (dioctadec-11-enoyl, n-C18:1) + Heptosyl 1 3 ethanolaminephosphate 2 phospho 4 heptosyl 1 5 kdo2 lipidA in the cytosol. Phosphoethanolamine transferase  c C181, no gene assigned.